Pyrimidine metabolism in Mycoplasmoides pneumoniae M1139
Subsystem of 1263763.3 (emmamglass/PATHGENN), a genome-scale metabolic model of Mycoplasmoides pneumoniae M1139. It holds 46 reactions and 18 genes.
The model file names no subsystems; reactions are grouped by the subsystem or pathway that their identifiers have in BiGG, VMH, KEGG or MetaCyc, so a group may be only a fragment of its pathway.
Gene identifiers with a prefix, such as upr:UP3_c0081, appear to be sequence matches in KEGG and can belong to other species.

- 2',3'-Cyclic UMP + H2O <=> 3'-UMP + H+ in the cytosol. 2',3'-Cyclic UMP 3'-nucleotidohydrolase (EC 3.1.4.16), encoded by upr:UP3_c0081.
- H2O + 3'-UMP => Phosphate + Uridine in the cytosol. 3'-nucleotidase (3'-UMP) (EC 3.1.3.6), encoded by upr:UP3_c0081.
- ITP + Uridine <=> IDP + UMP + H+ in the cytosol. ITP:uridine 5'-phosphotransferase (EC 2.7.1.48), encoded by mpn:MPN561.
- ITP + Cytidine <=> CMP + H+ + IDP in the cytosol. ITP:cytidine 5'-phosphotransferase (EC 2.7.1.48), encoded by mpn:MPN561.
- dUTP + Uridine <=> dUDP + H+ + UMP in the cytosol. dUTP:uridine 5'-phosphotransferase (EC 2.7.1.48), encoded by mpn:MPN561.
- dGTP + Uridine <=> dGDP + H+ + UMP in the cytosol. dGTP:uridine 5'-phosphotransferase (EC 2.7.1.48), encoded by mpn:MPN561.
- GTP + Uridine <=> GDP + H+ + UMP in the cytosol. GTP:uridine 5'-phosphotransferase (EC 2.7.1.48), encoded by mpn:MPN561.
- UTP + Uridine <=> UDP + H+ + UMP in the cytosol. UTP:uridine 5'-phosphotransferase (EC 2.7.1.48), encoded by mpn:MPN561.
- Uridine + dCTP <=> H+ + UMP + dCDP in the cytosol. dCTP:uridine 5'-phosphotransferase (EC 2.7.1.48), encoded by mpn:MPN561.
- Uridine + TTP <=> H+ + UMP + dTDP in the cytosol. dTTP:uridine 5'-phosphotransferase (EC 2.7.1.48), encoded by mpn:MPN561.
- ATP + Uridine <=> ADP + H+ + UMP in the cytosol. ATP:uridine 5'-phosphotransferase (EC 2.7.1.48), encoded by mpn:MPN561.
- dATP + Uridine <=> H+ + UMP + dADP in the cytosol. dATP:uridine 5'-phosphotransferase (EC 2.7.1.48), encoded by mpn:MPN561.
- H2O + UMP => Phosphate + Uridine in the cytosol. Rxnqt-4150 (EC 3.1.3.5), encoded by upr:UP3_c0081.
- H2O + H+ + Cytidine <=> NH3 + Uridine in the cytosol. Cytidine Deaminase (EC 3.5.4.5), encoded by mpn:MPN065.
- Phosphate + Uridine => Uracil + Ribose 1-phosphate in the cytosol. Uridine:Phosphate Alpha-D-Ribosyltransferase (EC 2.4.2.2, 2.4.2.3), no gene assigned.
- Phosphate + Deoxyuridine <=> Uracil + deoxyribose-1-phosphate in the cytosol. deoxyuridine:orthophosphate 2-deoxy-D-ribosyltransferase (EC 2.4.2.1, 2.4.2.23, 2.4.2.3), encoded by mpm:MPNA0640 or mpm:MPNA0620.
- Uracil + PRPP => PPi + H+ + UMP in the cytosol. UMP diphosphorylase (EC 2.4.2.9), encoded by mpn:MPN033.
- ATP + H+ + UMP <=> ADP + UDP in the cytosol. Ump Kinase (EC 2.7.4.14, 2.7.4.22, 2.7.4.4), encoded by mpm:MPNA4760 or mpm:MPNA6320.
- Phosphate + Thymidine <=> deoxyribose-1-phosphate + Thymine in the cytosol. Thymidine:Phosphate Deoxy-Alpha-D-Ribosyltransferase (EC 2.4.2.2, 2.4.2.4), encoded by mpm:MPNA0640.
- dATP + Cytidine <=> dADP + CMP + H+ in the cytosol. dATP:cytidine 5'-phosphotransferase (EC 2.7.1.48), encoded by mpn:MPN561.
- TTP + Cytidine <=> dTDP + CMP + H+ in the cytosol. dTTP:cytidine 5'-phosphotransferase (EC 2.7.1.48), encoded by mpn:MPN561.
- ATP + H+ + dTMP <=> ADP + dTDP in the cytosol. Thymidylate Kinase (EC 2.7.4.12, 2.7.4.13, 2.7.4.9), encoded by mpn:MPN006.
- dCTP + Cytidine <=> CMP + dCDP + H+ in the cytosol. dCTP:cytidine 5'-phosphotransferase (EC 2.7.1.48), encoded by mpn:MPN561.
- CDP + trdrd <=> H2O + dCDP + trdox in the cytosol. 2'-Deoxycytidine diphosphate:oxidized-thioredoxin 2'-oxidoreductase (EC 1.17.4.1), encoded by pzi:CWO85_01355 or mpn:MPN324 or mpn:MPN322.
- ATP + H+ + dCMP <=> ADP + dCDP in the cytosol. Cytidylate Kinase (EC 2.7.4.14, 2.7.4.25), encoded by mpm:MPNA4760.
- trdrd + UDP <=> trdox + H2O + dUDP in the cytosol. 2'-Deoxyuridine 5'-diphosphate:oxidized-thioredoxin (EC 1.17.4.1), encoded by pzi:CWO85_01355 or mpn:MPN324 or mpn:MPN322.
- dUTP + Cytidine <=> CMP + H+ + dUDP in the cytosol. dUTP:cytidine 5'-phosphotransferase (EC 2.7.1.48), encoded by mpn:MPN561.
- ATP + H+ + dUMP <=> ADP + dUDP in the cytosol. ATP:dUMP phosphotransferase (EC 2.7.4.4, 2.7.4.9), encoded by mpn:MPN006.
- NADPH + H+ + trdox <=> NADP + trdrd in the cytosol. Thioredoxin Reductase (Nadph) (EC 1.6.4.5, 1.8.1.9), encoded by mpm:MPNA2400 or mkn:MKAN_27165.
- dGTP + Cytidine <=> CMP + H+ + dGDP in the cytosol. dGTP:cytidine 5'-phosphotransferase (EC 2.7.1.48), encoded by mpn:MPN561.
- H2O + CMP => Phosphate + Cytidine in the cytosol. Cytidine-5'-Monophosphate Phosphohydrolase (EC 3.1.3.5, 3.1.3.91), encoded by upr:UP3_c0081.
- UTP + Cytidine <=> UDP + CMP + H+ in the cytosol. UTP:cytidine 5'-phosphotransferase (EC 2.7.1.48), encoded by mpn:MPN561.
- ATP + Cytidine <=> ADP + CMP + H+ in the cytosol. ATP:cytidine 5'-phosphotransferase (EC 2.7.1.-, 2.7.1.213, 2.7.1.48), encoded by mpn:MPN561.
- GTP + Cytidine <=> GDP + CMP + H+ in the cytosol. GTP:cytidine 5'-phosphotransferase (EC 2.7.1.-, 2.7.1.48), encoded by mpn:MPN561.
- 2',3'-Cyclic CMP + H2O <=> 3'-CMP + H+ in the cytosol. 2',3'-Cyclic CMP 3'-nucleotidohydrolase (EC 3.1.4.16), encoded by upr:UP3_c0081.
- H2O + 3'-CMP => Phosphate + Cytidine in the cytosol. 3'-nucleotidase (3'-cMP) (EC 3.1.3.6), encoded by upr:UP3_c0081.
- ATP + CMP + H+ <=> ADP + CDP in the cytosol. Cytidylate Kinase (EC 2.7.4.14, 2.7.4.25), encoded by mpm:MPNA4760.
- H2CO3 + H2O + 2 ATP + L-Glutamine => 2 ADP + Phosphate + L-Glutamate + 2 H+ + Carbamoylphosphate in the cytosol. CARBPSYN-RXN (EC 6.3.5.5), encoded by haxi:HAALTHF_04080n.
- dUMP + 5-10-Methylenetetrahydrofolate => dTMP + Dihydrofolate in the cytosol. 5,10-Methylenetetrahydrofolate:dUMP C-methyltransferase (EC 2.1.1.45), encoded by mpm:MPNA3200.
- H2O + dTMP => Thymidine + Phosphate in the cytosol. 5'-nucleotidase (dTMP) (EC 3.1.3.35, 3.1.3.5), encoded by upr:UP3_c0081.
- Thymidine + ATP <=> dTMP + ADP + H+ in the cytosol. ATP:thymidine 5'-phosphotransferase (EC 2.7.1.21), encoded by mpm:MPNA0440.
- H2O + dUMP => Deoxyuridine + Phosphate in the cytosol. 5'-Nucleotidase (Dump) (EC 3.1.3.5), encoded by upr:UP3_c0081.
- ATP + Deoxyuridine <=> ADP + H+ + dUMP in the cytosol. ATP:deoxyuridine 5'-phosphotransferase (EC 2.7.1.21), encoded by mpm:MPNA0440.
- H2O + H+ + Deoxycytidine <=> NH3 + Deoxyuridine in the cytosol. Deoxycytidine aminohydrolase (EC 3.5.4.14, 3.5.4.5), encoded by mpn:MPN065.
- dCMP + H2O => Deoxycytidine + Phosphate in the cytosol. 5'-Nucleotidase (Dcmp) (EC 3.1.3.-, 3.1.3.5), encoded by upr:UP3_c0081.
- ATP + Deoxycytidine <=> ADP + H+ + dCMP in the cytosol. ATP:deoxycitidine 5'-phosphotransferase (EC 2.7.1.145, 2.7.1.74), encoded by mpm:MPNA3860.

Genes: mpn:MPN561, mpm:MPNA3200, upr:UP3_c0081, mpn:MPN006, mpm:MPNA0640, mpm:MPNA0620, pzi:CWO85_01355, mpn:MPN324, mpn:MPN322, mpm:MPNA4760, mpm:MPNA6320, mpm:MPNA0440, mpn:MPN033, mpm:MPNA3860, mpn:MPN065, mpm:MPNA2400, mkn:MKAN_27165, haxi:HAALTHF_04080n